# Microbial metabolism in diverse environments - Escherichia coli O157:H7 Sakai (EHEC) (part 2 of 2)
KEGG pathway ecs01120
Organism: Escherichia coli O157:H7 Sakai (EHEC) (Prokaryotes > Bacteria > Enterobacteria > Escherichia)
Genes are placed on KEGG's reference pathway by orthology. The organism may not use every step.

## Further reactions
- L-Glutamate <=> L-Glutamine. 2 L-Glutamate + NADP+ <=> L-Glutamine + 2-Oxoglutarate + NADPH + H+ (R00114, EC 1.4.1.13). Catalysed by glutamate synthase (NADPH) large chain: gltB; glutamate synthase (NADPH) small chain: gltD.
- 2-Oxoglutarate <=> Succinyl-CoA. 2-Oxoglutarate + CoA + NAD+ <=> Succinyl-CoA + CO2 + NADH + H+ (R08549, EC 1.2.1.105). Catalysed by 2-oxoglutarate dehydrogenase E1 component: sucA (ECs_0751); dihydrolipoyl dehydrogenase: lpd; 2-oxoglutarate dehydrogenase E2 component (dihydrolipoamide succinyltransferase): sucB (ECs_0752).
- L-Glutamate <=> 4-Aminobutanoate. L-Glutamate <=> 4-Aminobutanoate + CO2 (R00261, EC 4.1.1.15). Catalysed by glutamate decarboxylase: gadA (ECs_2098), gadA_2 (ECs_4397).
- 4-Aminobutanoate <=> Succinate semialdehyde. 4-Aminobutanoate + 2-Oxoglutarate <=> Succinate semialdehyde + L-Glutamate (R01648, EC 2.6.1.19). Catalysed by 4-aminobutyrate aminotransferase: puuE (ECs_1879); 4-aminobutyrate aminotransferase / (S)-3-amino-2-methylpropionate transaminase / 5-aminovalerate transaminase: gabT.
- L-Glutamate <=> L-Glutamyl-tRNA(Glu). tRNA(Glu) + L-Glutamate + ATP <=> L-Glutamyl-tRNA(Glu) + Diphosphate + AMP (R05578, EC 6.1.1.17). Catalysed by glutamyl-tRNA synthetase: gltX (ECs_3278).
- L-Glutamyl-tRNA(Glu) <=> (S)-4-Amino-5-oxopentanoate. L-Glutamyl-tRNA(Glu) + NADPH + H+ <=> (S)-4-Amino-5-oxopentanoate + tRNA(Glu) + NADP+ (R04109, EC 1.2.1.70). Catalysed by glutamyl-tRNA reductase: hemA (ECs_1715).
- (S)-4-Amino-5-oxopentanoate <=> 5-Aminolevulinate. 5-Aminolevulinate <=> (S)-4-Amino-5-oxopentanoate (R02272, EC 5.4.3.8). Catalysed by glutamate-1-semialdehyde 2,1-aminomutase: hemL (ECs_0158).
- 5-Aminolevulinate <=> Porphobilinogen. 2 5-Aminolevulinate <=> Porphobilinogen + 2 H2O (R00036, EC 4.2.1.24). Catalysed by porphobilinogen synthase: hemB (ECs_0423).
- Porphobilinogen <=> Hydroxymethylbilane. 4 Porphobilinogen + H2O <=> Hydroxymethylbilane + 4 Ammonia (R00084, EC 2.5.1.61). Catalysed by hydroxymethylbilane synthase: hemC (ECs_4735).
- Hydroxymethylbilane <=> Uroporphyrinogen III. Hydroxymethylbilane <=> Uroporphyrinogen III + H2O (R03165, EC 4.2.1.75). Catalysed by uroporphyrinogen-III synthase: hemD (ECs_4734).
- Uroporphyrinogen III <=> Precorrin 2. 2 S-Adenosyl-L-methionine + Uroporphyrinogen III <=> 2 S-Adenosyl-L-homocysteine + Precorrin 2 (R03194, EC 2.1.1.107). Catalysed by uroporphyrin-III C-methyltransferase / precorrin-2 dehydrogenase / sirohydrochlorin ferrochelatase: cysG (ECs_4219); uroporphyrin-III C-methyltransferase: hemX (ECs_4733).
- Precorrin 2 <=> Sirohydrochlorin. Precorrin 2 + NAD+ <=> Sirohydrochlorin + NADH + H+ (R03947, EC 1.3.1.76). Catalysed by uroporphyrin-III C-methyltransferase / precorrin-2 dehydrogenase / sirohydrochlorin ferrochelatase: cysG.
- Isocitrate <=> Glyoxylate. Isocitrate <=> Succinate + Glyoxylate (R00479, EC 4.1.3.1). Catalysed by isocitrate/methylisocitrate lyase: aceA.
- 3-Phospho-D-glycerate <=> 3-Phosphonooxypyruvate. 3-Phospho-D-glycerate + NAD+ <=> 3-Phosphonooxypyruvate + NADH + H+ (R01513, EC 1.1.1.95). Catalysed by D-3-phosphoglycerate dehydrogenase / 2-oxoglutarate reductase: serA (ECs_3784).
- Glycerone phosphate <=> Methylglyoxal. Glycerone phosphate <=> Methylglyoxal + Orthophosphate (R01016, EC 4.2.3.3). Catalysed by methylglyoxal synthase: mgsA (ECs_1047).
- D-Ribose 5-phosphate <=> 5-Phospho-alpha-D-ribose 1-diphosphate. ATP + D-Ribose 5-phosphate <=> AMP + 5-Phospho-alpha-D-ribose 1-diphosphate (R01049, EC 2.7.6.1). Catalysed by ribose-phosphate pyrophosphokinase: prs (ECs_1712).
- L-Serine <=> O-Acetyl-L-serine. L-Serine + Acetyl-CoA <=> O-Acetyl-L-serine + CoA (R00586, EC 2.3.1.30). Catalysed by serine O-acetyltransferase: cysE (ECs_4485).
- Hydrogen sulfide + O-Acetyl-L-serine <=> Acetate + L-Cysteine. O-Acetyl-L-serine + Hydrogen sulfide <=> L-Cysteine + Acetate (R00897, EC 2.5.1.47). Catalysed by cysteine synthase: cysK (ECs_3286).
- L-Serine <=> 5,10-Methylenetetrahydromethanopterin. L-Serine + 5,6,7,8-Tetrahydromethanopterin <=> 5,10-Methylenetetrahydromethanopterin + Glycine + H2O (R09099, EC 2.1.2.1). Catalysed by glycine hydroxymethyltransferase: glyA.
- 2-Phospho-D-glycerate <=> 3-Phospho-D-glycerate (R01518, EC 5.4.2.11, 5.4.2.12). Catalysed by 2,3-bisphosphoglycerate-dependent phosphoglycerate mutase: gpmA (ECs_0783); 2,3-bisphosphoglycerate-independent phosphoglycerate mutase: gpmM (ECs_4490); 2,3-bisphosphoglycerate-dependent phosphoglycerate mutase: ytjC (ECs_5353).
- alpha-D-Glucose 6-phosphate <=> beta-D-Fructose 6-phosphate (R02740, EC 5.3.1.9). Catalysed by glucose-6-phosphate isomerase: pgi.
- 4-Maleylacetoacetate <=> 4-Fumarylacetoacetate (R03181, EC 5.2.1.2). Catalysed by maleylacetoacetate isomerase: ECs_3028.
- 2,5-Dihydroxybenzoate <=> Maleylpyruvate. 2,5-Dihydroxybenzoate + Oxygen <=> Maleylpyruvate (R02656, EC 1.13.11.4). Catalysed by gentisate 1,2-dioxygenase: gtdA (ECs_3030).
- 3-Fumarylpyruvate <=> Fumarate + Pyruvate. 3-Fumarylpyruvate + H2O <=> Fumarate + Pyruvate (R01085, EC 3.7.1.20). Catalysed by fumarylpyruvate hydrolase: ECs_3029.
- 4-Hydroxybenzoate <=> Phenol. 4-Hydroxybenzoate <=> Phenol + CO2 (R01238, EC 4.1.1.61). Catalysed by vanillate/4-hydroxybenzoate decarboxylase subunit C: kpdC (ECs_3592); flavin prenyltransferase: ubiX (ECs_3195), kpdB (ECs_3593); vanillate/4-hydroxybenzoate decarboxylase subunit D: kpdD (ECs_3591).
- Formate <=> CO2. Formate + NAD+ <=> H+ + CO2 + NADH (R00519, EC 1.17.1.9). Catalysed by formate dehydrogenase major subunit: fdoG (ECs_4820); formate dehydrogenase iron-sulfur subunit: fdoH (ECs_4819); formate dehydrogenase subunit gamma: fdoI (ECs_4818).
- 3-Hydroxybenzoate <=> 2,5-Dihydroxybenzoate. 3-Hydroxybenzoate + Oxygen + NADH + H+ <=> 2,5-Dihydroxybenzoate + NAD+ + H2O (R02589, EC 1.14.13.24). Catalysed by 3-hydroxybenzoate 6-monooxygenase: ECs_3027.
- S-(Hydroxymethyl)glutathione <=> S-Formylglutathione. S-(Hydroxymethyl)glutathione + NAD+ <=> S-Formylglutathione + NADH + H+ (R06983, EC 1.1.1.284). Catalysed by S-(hydroxymethyl)glutathione dehydrogenase / alcohol dehydrogenase: frmA (ECs_0411).
- S-Formylglutathione <=> Formate. S-Formylglutathione + H2O <=> Formate + Glutathione (R00527, EC 3.1.2.12). Catalysed by S-formylglutathione hydrolase: frmB (ECs_0410), yeiG (ECs_3046).
- D-Gluconic acid <=> 6-Phospho-D-gluconate. ATP + D-Gluconic acid <=> ADP + 6-Phospho-D-gluconate (R01737, EC 2.7.1.12). Catalysed by gluconokinase: gntK (ECs_4286).
- D-Gluconic acid <=> 2-Keto-D-gluconic acid. D-Gluconic acid + NADP+ <=> 2-Keto-D-gluconic acid + NADPH + H+ (R01739, EC 1.1.1.215). Catalysed by glyoxylate/hydroxypyruvate/2-ketogluconate reductase: ghrB.
- 2-Dehydro-3-deoxy-D-gluconate <=> (4S)-4,6-Dihydroxy-2,5-dioxohexanoate. 2-Dehydro-3-deoxy-D-gluconate + NAD+ <=> (4S)-4,6-Dihydroxy-2,5-dioxohexanoate + NADH + H+ (R01542, EC 1.1.1.127). Catalysed by 2-dehydro-3-deoxy-D-gluconate 5-dehydrogenase: kduD (ECs_3699).
- L-Aspartate 4-semialdehyde <=> (2S,4S)-4-Hydroxy-2,3,4,5-tetrahydrodipicolinate. L-Aspartate 4-semialdehyde + Pyruvate <=> (2S,4S)-4-Hydroxy-2,3,4,5-tetrahydrodipicolinate + H2O (R10147, EC 4.3.3.7). Catalysed by 4-hydroxy-tetrahydrodipicolinate synthase: dapA (ECs_3340).
- 3-Hydroxypimeloyl-CoA <=> 3-Oxopimeloyl-CoA. 3-Hydroxypimeloyl-CoA + NAD+ <=> 3-Oxopimeloyl-CoA + NADH + H+ (R05305, EC 1.1.1.35). Catalysed by 3-hydroxyacyl-CoA dehydrogenase / enoyl-CoA hydratase / 3-hydroxybutyryl-CoA epimerase: fadJ; 3-hydroxyacyl-CoA dehydrogenase / enoyl-CoA hydratase / 3-hydroxybutyryl-CoA epimerase / enoyl-CoA isomerase: fadB.
- 3-Oxopimeloyl-CoA <=> Glutaryl-CoA. 3-Oxopimeloyl-CoA + CoA <=> Glutaryl-CoA + Acetyl-CoA (R05586, EC 2.3.1.16). Catalysed by acetyl-CoA acyltransferase: fadI, fadA.
- Xanthine <=> Urate. Xanthine + NAD+ + H2O <=> Urate + NADH + H+ (R02103, EC 1.17.1.4). Catalysed by xanthine dehydrogenase molybdenum-binding subunit: xdhA (ECs_3739); xanthine dehydrogenase YagR molybdenum-binding subunit: paoC (ECs_0314); xanthine dehydrogenase YagS FAD-binding subunit: paoB (ECs_0315); xanthine dehydrogenase FAD-binding subunit: xdhB (ECs_3740); xanthine dehydrogenase iron-sulfur-binding subunit: xdhC (ECs_3741); xanthine dehydrogenase YagT iron-sulfur-binding subunit: yagT (ECs_0316).
- 5-Hydroxyisourate <=> 5-Hydroxy-2-oxo-4-ureido-2,5-dihydro-1H-imidazole-5-carboxylate. 5-Hydroxyisourate + H2O <=> 5-Hydroxy-2-oxo-4-ureido-2,5-dihydro-1H-imidazole-5-carboxylate (R06601, EC 3.5.2.17). Catalysed by 5-hydroxyisourate hydrolase: hiuH (ECs_2708).
- Urea <=> HCO3- + Ammonia. Urea + 2 H2O <=> HCO3- + 2 Ammonia (R13420, EC 3.5.1.5). Catalysed by urease subunit alpha: ureC (ECs_1324); urease subunit beta: ureB (ECs_1323); urease subunit gamma: ureA (ECs_1322).
- Ammonia <=> L-Glutamine. ATP + L-Glutamate + Ammonia <=> ADP + Orthophosphate + L-Glutamine (R00253, EC 6.3.1.2). Catalysed by glutamine synthetase: glnA (ECs_4792).
- (S)-Ureidoglycolate <=> Oxalureate. (S)-Ureidoglycolate + NAD+ <=> Oxalureate + NADH + H+ (R02935, EC 1.1.1.350). Catalysed by ureidoglycolate dehydrogenase (NAD+): allD (ECs_0579).
- (S)-Ureidoglycolate <=> Oxalureate. (S)-Ureidoglycolate + NADP+ <=> Oxalureate + NADPH + H+ (R02936, EC 1.1.1.154). Catalysed by ureidoglycolate dehydrogenase (NAD+): allD.
- Allantoate <=> (S)-Ureidoglycine. Allantoate + H2O <=> (S)-Ureidoglycine + Ammonia + CO2 (R02423, EC 3.5.3.9). Catalysed by allantoate deiminase: allC (ECs_0578).
- (S)-Ureidoglycine <=> (S)-Ureidoglycolate. (S)-Ureidoglycine + H2O <=> (S)-Ureidoglycolate + Ammonia (R05554, EC 3.5.3.26). Catalysed by (S)-ureidoglycine aminohydrolase: ylbA (ECs_0577).
- Dimethyl sulfide <=> Dimethyl sulfoxide. Dimethyl sulfide + Menaquinone + H2O <=> Dimethyl sulfoxide + Menaquinol (R09501, EC 1.8.5.3). Catalysed by anaerobic dimethyl sulfoxide reductase subunit A: dmsA (ECs_0979); anaerobic dimethyl sulfoxide reductase subunit B: dmsB (ECs_0980); anaerobic dimethyl sulfoxide reductase subunit C: dmsC (ECs_0981).
- 3'-Phosphoadenylyl sulfate <=> Adenylyl sulfate. 3'-Phosphoadenylyl sulfate + H2O <=> Adenylyl sulfate + Orthophosphate (R00508, EC 3.1.3.7). Catalysed by 3'(2'), 5'-bisphosphate nucleotidase: cysQ (ECs_5192).
- O-Succinyl-L-homoserine + Hydrogen sulfide <=> L-Homocysteine + Succinate (R01288, EC 2.5.1.48). Catalysed by cystathionine gamma-synthase: metB (ECs_4868).
- Thiosulfate <=> Sulfite. Thiosulfate + Cyanide ion <=> Sulfite + Thiocyanate (R01931, EC 2.8.1.1). Catalysed by thiosulfate/3-mercaptopyruvate sulfurtransferase: sseA (ECs_3387); thiosulfate sulfurtransferase: glpE (ECs_4268); thiosulfate sulfurtransferase: pspE (ECs_1885).
- Thiosulfate <=> Hydrogen sulfide. Thiosulfate + Menaquinol <=> Sulfite + Hydrogen sulfide + Menaquinone (R10149, EC 1.8.5.5). Catalysed by thiosulfate reductase cytochrome b subunit: ydhU (ECs_2377).
- Carbamoyl phosphate <=> Ammonia + CO2. ATP + Ammonia + HCO3- <=> ADP + Carbamoyl phosphate + H2O (R00150, EC 2.7.2.2). Catalysed by carbamate kinase: yahI (ECs_0372), ybcF (ECs_0583), yqeA (ECs_3747).
- D-Glucose 1-phosphate <=> UDP-glucose. UTP + D-Glucose 1-phosphate <=> Diphosphate + UDP-glucose (R00289, EC 2.7.7.9). Catalysed by UTP--glucose-1-phosphate uridylyltransferase: galU (ECs_1738), wcaN (ECs_2846).
- UDP-glucose <=> UDP-glucuronate. UDP-glucose + H2O + 2 NAD+ <=> UDP-glucuronate + 2 NADH + 2 H+ (R00286, EC 1.1.1.22). Catalysed by UDPglucose 6-dehydrogenase: ugd (ECs_2829).
- O-Phospho-L-serine <=> L-Serine. O-Phospho-L-serine + H2O <=> L-Serine + Orthophosphate (R00582, EC 3.1.3.3). Catalysed by phosphoserine phosphatase: serB (ECs_5346).
- (R)-Lactate <=> Pyruvate. (R)-Lactate + NAD+ <=> Pyruvate + NADH + H+ (R00704, EC 1.1.1.28). Catalysed by D-lactate dehydrogenase (quinone): dld (ECs_3020); D-lactate dehydrogenase: ldhA (ECs_2002).
- Ethanol <=> Acetaldehyde. Ethanol + NADP+ <=> Acetaldehyde + NADPH + H+ (R00746, EC 1.1.1.2). Catalysed by alcohol/geraniol dehydrogenase (NADP+): ahr (ECs_5241); alcohol dehydrogenase (NADP+): yahK (ECs_0379).
- Ethanol <=> Acetaldehyde. Ethanol + NAD+ <=> Acetaldehyde + NADH + H+ (R00754, EC 1.1.1.1). Catalysed by S-(hydroxymethyl)glutathione dehydrogenase / alcohol dehydrogenase: frmA; alcohol dehydrogenase: eutG (ECs_3315); acetaldehyde dehydrogenase / alcohol dehydrogenase: adhE; alcohol dehydrogenase, propanol-preferring: adhP (ECs_2082); alcohol dehydrogenase: yiaY (ECs_4466).
- D-Fructose 1-phosphate <=> Glycerone phosphate. D-Fructose 1-phosphate <=> Glycerone phosphate + D-Glyceraldehyde (R02568, EC 4.1.2.13). Catalysed by fructose-bisphosphate aldolase, class II: fbaA, ECs_5069; fructose-bisphosphate aldolase, class I: fbaB.
- D-Glucose 1-phosphate <=> alpha-D-Glucose. D-Glucose 1-phosphate + H2O <=> alpha-D-Glucose + Orthophosphate (R00947, EC 3.1.3.10). Catalysed by glucose-1-phosphatase: agp (ECs_1158); glucose-1-phosphatase: yihX (ECs_4808).
- alpha-D-Glucose <=> beta-D-Glucose (R01602, EC 5.1.3.3). Catalysed by aldose 1-epimerase: galM (ECs_0784).
- beta-D-Glucose <=> beta-D-Glucose 6-phosphate. ATP + beta-D-Glucose <=> ADP + beta-D-Glucose 6-phosphate (R01600, EC 2.7.1.2). Catalysed by glucokinase: glk (ECs_3268).
- alpha-D-Glucose <=> alpha-D-Glucose 6-phosphate. ATP + alpha-D-Glucose <=> ADP + alpha-D-Glucose 6-phosphate (R01786, EC 2.7.1.2). Catalysed by glucokinase: glk.
- D-Glucose 1-phosphate <=> alpha-D-Glucose 6-phosphate (R00959, EC 5.4.2.2). Catalysed by phosphoglucomutase: pgm (ECs_0719).
- Butanal <=> Butanoyl-CoA. Butanal + CoA + NAD+ <=> Butanoyl-CoA + NADH + H+ (R01172, EC 1.2.1.10). Catalysed by acetaldehyde dehydrogenase / alcohol dehydrogenase: adhE; acetaldehyde dehydrogenase: mhpF.
- Benzoyl phosphate <=> Benzoate. Benzoyl phosphate + H2O <=> Benzoate + Orthophosphate (R01421, EC 3.6.1.7). Catalysed by acylphosphatase: yccX (ECs_1052).
- D-Glucuronate <=> D-Fructuronate (R01482, EC 5.3.1.12). Catalysed by glucuronate isomerase: uxaC.
- Pyridoxine <=> Pyridoxal. Pyridoxine + NADP+ <=> Pyridoxal + NADPH + H+ (R01708, EC 1.1.1.65). Catalysed by pyridoxine 4-dehydrogenase: ydbC (ECs_2008).
- Pyridoxamine <=> Pyridoxal. Pyridoxamine + H2O + Oxygen <=> Pyridoxal + Ammonia + Hydrogen peroxide (R01710, EC 1.4.3.5). Catalysed by pyridoxamine 5'-phosphate oxidase: pdxH (ECs_2347).
- Pyridoxine <=> Pyridoxal. Pyridoxine + Oxygen <=> Pyridoxal + Hydrogen peroxide (R01711, EC 1.4.3.5). Catalysed by pyridoxamine 5'-phosphate oxidase: pdxH.
- L-Homoserine <=> O-Phospho-L-homoserine. ATP + L-Homoserine <=> ADP + O-Phospho-L-homoserine (R01771, EC 2.7.1.39). Catalysed by homoserine kinase: thrB (ECs_0003).
- O-Phospho-L-homoserine <=> L-Threonine. O-Phospho-L-homoserine + H2O <=> L-Threonine + Orthophosphate (R01466, EC 4.2.3.1). Catalysed by threonine synthase: thrC (ECs_0004).
- L-Threonine <=> Glycine. L-Threonine <=> Glycine + Acetaldehyde (R00751, EC 4.1.2.48). Catalysed by threonine aldolase: ltaE (ECs_0956).
- L-Homoserine <=> L-Aspartate 4-semialdehyde. L-Homoserine + NAD+ <=> L-Aspartate 4-semialdehyde + NADH + H+ (R01773, EC 1.1.1.3). Catalysed by bifunctional aspartokinase / homoserine dehydrogenase 1: thrA; bifunctional aspartokinase / homoserine dehydrogenase 2: metL.
- L-Homoserine <=> L-Aspartate 4-semialdehyde. L-Homoserine + NADP+ <=> L-Aspartate 4-semialdehyde + NADPH + H+ (R01775, EC 1.1.1.3). Catalysed by bifunctional aspartokinase / homoserine dehydrogenase 1: thrA; bifunctional aspartokinase / homoserine dehydrogenase 2: metL.
- L-Homoserine <=> O-Succinyl-L-homoserine. Succinyl-CoA + L-Homoserine <=> CoA + O-Succinyl-L-homoserine (R01777, EC 2.3.1.46). Catalysed by homoserine O-succinyltransferase/O-acetyltransferase: metA (ECs_4931).
- Pectin <=> Pectate. Pectin + n H2O <=> n Methanol + Pectate (R02362, EC 3.1.1.11). Catalysed by pectinesterase: ybhC (ECs_0800).
- L-Rhamnose <=> L-Rhamnulose (R02437, EC 5.3.1.14). Catalysed by L-rhamnose isomerase: rhaA (ECs_4830).
- L-Rhamnulose <=> L-Rhamnulose 1-phosphate. ATP + L-Rhamnulose <=> ADP + L-Rhamnulose 1-phosphate (R03014, EC 2.7.1.5). Catalysed by rhamnulokinase: rhaB (ECs_4831).
- L-Rhamnulose 1-phosphate <=> (S)-Lactaldehyde + Glycerone phosphate. L-Rhamnulose 1-phosphate <=> Glycerone phosphate + (S)-Lactaldehyde (R02263, EC 4.1.2.19). Catalysed by rhamnulose-1-phosphate aldolase: rhaD (ECs_4829).
- (S)-Lactaldehyde <=> (S)-Lactate. (S)-Lactaldehyde + NAD+ + H2O <=> (S)-Lactate + NADH + H+ (R01446, EC 1.2.1.22). Catalysed by lactaldehyde dehydrogenase / glycolaldehyde dehydrogenase: aldA.
- L-Rhamnonate <=> 2-Dehydro-3-deoxy-L-rhamnonate. L-Rhamnonate <=> 2-Dehydro-3-deoxy-L-rhamnonate + H2O (R03774, EC 4.2.1.90). Catalysed by L-rhamnonate dehydratase: rhmD (ECs_3135).
- 2-Dehydro-3-deoxy-L-rhamnonate <=> (S)-Lactaldehyde. 2-Dehydro-3-deoxy-L-rhamnonate <=> (S)-Lactaldehyde + Pyruvate (R02261, EC 4.1.2.53). Catalysed by 2-dehydro-3-deoxy-L-rhamnonate aldolase: rhmA (ECs_3130).
- D-Mannonate <=> D-Fructuronate. D-Mannonate + NAD+ <=> D-Fructuronate + NADH + H+ (R02454, EC 1.1.1.57). Catalysed by fructuronate reductase: yeiQ_1 (ECs_2151), yeiQ (ECs_5282).
- Trimethylamine N-oxide <=> Trimethylamine. Trimethylamine + 2 Ferricytochrome c + H2O <=> Trimethylamine N-oxide + 2 Ferrocytochrome c + 2 H+ (R02560, EC 1.7.2.3). Catalysed by trimethylamine-N-oxide reductase (cytochrome c): torA_1 (ECs_1152); trimethylamine-N-oxide reductase (cytochrome c): torA_2 (ECs_2582).
- N-Succinyl-LL-2,6-diaminoheptanedioate <=> LL-2,6-Diaminoheptanedioate. N-Succinyl-LL-2,6-diaminoheptanedioate + H2O <=> Succinate + LL-2,6-Diaminoheptanedioate (R02734, EC 3.5.1.18). Catalysed by succinyl-diaminopimelate desuccinylase: dapE (ECs_3334).
- LL-2,6-Diaminoheptanedioate <=> meso-2,6-Diaminoheptanedioate (R02735, EC 5.1.1.7). Catalysed by diaminopimelate epimerase: dapF (ECs_4739).
- meso-2,6-Diaminoheptanedioate <=> L-Lysine. meso-2,6-Diaminoheptanedioate <=> L-Lysine + CO2 (R00451, EC 4.1.1.20). Catalysed by diaminopimelate decarboxylase: lysA (ECs_3695).
- Oxamate + Carbamoyl phosphate <=> Oxalureate. Carbamoyl phosphate + Oxamate <=> Orthophosphate + Oxalureate (R02937, EC 2.1.3.5). Catalysed by oxamate carbamoyltransferase subunit AllF: fdrA (ECs_0580); oxamate carbamoyltransferase subunit AllG: ylbE (ECs_0581); oxamate carbamoyltransferase subunit AllH: ylbF (ECs_0582).
- L-Fucose <=> L-Fuculose (R03163, EC 5.3.1.25, 5.3.1.3). Catalysed by L-fucose/D-arabinose isomerase: fucI (ECs_3662).
- L-Fuculose <=> L-Fuculose 1-phosphate. ATP + L-Fuculose <=> ADP + L-Fuculose 1-phosphate (R03241, EC 2.7.1.51). Catalysed by L-fuculokinase: fucK_1 (ECs_3663).
- L-Fuculose 1-phosphate <=> (S)-Lactaldehyde + Glycerone phosphate. L-Fuculose 1-phosphate <=> Glycerone phosphate + (S)-Lactaldehyde (R02262, EC 4.1.2.17). Catalysed by L-fuculose-phosphate aldolase: fucA (ECs_3660).
- D-Fructose <=> D-Fructose 1-phosphate. Protein N(pi)-phospho-L-histidine + D-Fructose <=> Protein histidine + D-Fructose 1-phosphate (R03232, EC 2.7.1.202). Catalysed by fructose PTS system EIIBC or EIIC component: fruA (ECs_3059).
- Geraniol <=> Geranial. Geraniol + NADP+ <=> Geranial + NADPH + H+ (R03581, EC 1.1.1.183). Catalysed by alcohol/geraniol dehydrogenase (NADP+): ahr.
- 7-Methyl-3-oxo-6-octenoyl-CoA <=> 5-Methylhex-4-enoyl-CoA + Acetyl-CoA. 7-Methyl-3-oxo-6-octenoyl-CoA + CoA <=> 5-Methylhex-4-enoyl-CoA + Acetyl-CoA (R08091, EC 2.3.1.16). Catalysed by acetyl-CoA acyltransferase: fadI, fadA.
- (2E)-5-Methylhexa-2,4-dienoyl-CoA <=> 3-Hydroxy-5-methylhex-4-enoyl-CoA. (2E)-5-Methylhexa-2,4-dienoyl-CoA + H2O <=> 3-Hydroxy-5-methylhex-4-enoyl-CoA (R08093, EC 4.2.1.17). Catalysed by 3-hydroxyacyl-CoA dehydrogenase / enoyl-CoA hydratase / 3-hydroxybutyryl-CoA epimerase: fadJ; 3-hydroxyacyl-CoA dehydrogenase / enoyl-CoA hydratase / 3-hydroxybutyryl-CoA epimerase / enoyl-CoA isomerase: fadB.
- 3-Hydroxy-5-methylhex-4-enoyl-CoA <=> 5-Methyl-3-oxo-4-hexenoyl-CoA. 3-Hydroxy-5-methylhex-4-enoyl-CoA + NAD+ <=> 5-Methyl-3-oxo-4-hexenoyl-CoA + NADH + H+ (R08094, EC 1.1.1.35). Catalysed by 3-hydroxyacyl-CoA dehydrogenase / enoyl-CoA hydratase / 3-hydroxybutyryl-CoA epimerase: fadJ; 3-hydroxyacyl-CoA dehydrogenase / enoyl-CoA hydratase / 3-hydroxybutyryl-CoA epimerase / enoyl-CoA isomerase: fadB.
- 5-Methyl-3-oxo-4-hexenoyl-CoA <=> 3-Methylcrotonyl-CoA. 5-Methyl-3-oxo-4-hexenoyl-CoA + CoA <=> 3-Methylcrotonyl-CoA + Acetyl-CoA (R08095, EC 2.3.1.16). Catalysed by acetyl-CoA acyltransferase: fadI, fadA.
- O-Phospho-L-serine <=> 3-Phosphonooxypyruvate. O-Phospho-L-serine + 2-Oxoglutarate <=> 3-Phosphonooxypyruvate + L-Glutamate (R04173, EC 2.6.1.52). Catalysed by phosphoserine aminotransferase: serC (ECs_0990).
- 2,3,4,5-Tetrahydrodipicolinate <=> (2S,4S)-4-Hydroxy-2,3,4,5-tetrahydrodipicolinate. 2,3,4,5-Tetrahydrodipicolinate + NAD+ + H2O <=> (2S,4S)-4-Hydroxy-2,3,4,5-tetrahydrodipicolinate + NADH + H+ (R04198, EC 1.17.1.8). Catalysed by 4-hydroxy-tetrahydrodipicolinate reductase: dapB (ECs_0034).
- 2,3,4,5-Tetrahydrodipicolinate <=> (2S,4S)-4-Hydroxy-2,3,4,5-tetrahydrodipicolinate. 2,3,4,5-Tetrahydrodipicolinate + NADP+ + H2O <=> (2S,4S)-4-Hydroxy-2,3,4,5-tetrahydrodipicolinate + NADPH + H+ (R04199, EC 1.17.1.8). Catalysed by 4-hydroxy-tetrahydrodipicolinate reductase: dapB.
- Protoanemonin <=> cis-Acetylacrylate. Protoanemonin + H2O <=> cis-Acetylacrylate (R05510, EC 3.1.1.45). Catalysed by carboxymethylenebutenolidase: yghX (ECs_3884), ysgA (ECs_4760).
- 2,3,4,5-Tetrahydrodipicolinate <=> N-Succinyl-2-L-amino-6-oxoheptanedioate. Succinyl-CoA + 2,3,4,5-Tetrahydrodipicolinate + H2O <=> CoA + N-Succinyl-2-L-amino-6-oxoheptanedioate (R04365, EC 2.3.1.117). Catalysed by 2,3,4,5-tetrahydropyridine-2,6-dicarboxylate N-succinyltransferase: dapD (ECs_0168).
- N-Succinyl-LL-2,6-diaminoheptanedioate <=> N-Succinyl-2-L-amino-6-oxoheptanedioate. N-Succinyl-LL-2,6-diaminoheptanedioate + 2-Oxoglutarate <=> N-Succinyl-2-L-amino-6-oxoheptanedioate + L-Glutamate (R04475, EC 2.6.1.17). Catalysed by acetylornithine/N-succinyldiaminopimelate aminotransferase: argD (ECs_4210).
- cis-4-Carboxymethylenebut-2-en-4-olide <=> 2-Maleylacetate. cis-4-Carboxymethylenebut-2-en-4-olide + H2O <=> 2-Maleylacetate (R03893, EC 3.1.1.45). Catalysed by carboxymethylenebutenolidase: yghX, ysgA.
- trans-3-Chloro-2-propene-1-ol <=> trans-3-Chloroallyl aldehyde. trans-3-Chloro-2-propene-1-ol + NAD+ <=> trans-3-Chloroallyl aldehyde + NADH + H+ (R05233, EC 1.1.1.1). Catalysed by S-(hydroxymethyl)glutathione dehydrogenase / alcohol dehydrogenase: frmA; acetaldehyde dehydrogenase / alcohol dehydrogenase: adhE; alcohol dehydrogenase, propanol-preferring: adhP; alcohol dehydrogenase: yiaY.
- cis-3-Chloro-2-propene-1-ol <=> cis-3-Chloroallyl aldehyde. cis-3-Chloro-2-propene-1-ol + NAD+ <=> cis-3-Chloroallyl aldehyde + NADH + H+ (R05234, EC 1.1.1.1). Catalysed by S-(hydroxymethyl)glutathione dehydrogenase / alcohol dehydrogenase: frmA; acetaldehyde dehydrogenase / alcohol dehydrogenase: adhE; alcohol dehydrogenase, propanol-preferring: adhP; alcohol dehydrogenase: yiaY.
- Benzoylacetyl-CoA <=> Benzoyl-CoA. Benzoylacetyl-CoA + CoA <=> Benzoyl-CoA + Acetyl-CoA (R05506, EC 2.3.1.16). Catalysed by acetyl-CoA acyltransferase: fadI, fadA.
- 3-(2,3-Dihydroxyphenyl)propanoate <=> 2-Hydroxy-6-oxonona-2,4-diene-1,9-dioate. 3-(2,3-Dihydroxyphenyl)propanoate + Oxygen <=> 2-Hydroxy-6-oxonona-2,4-diene-1,9-dioate (R04376, EC 1.13.11.16). Catalysed by 2,3-dihydroxyphenylpropionate 1,2-dioxygenase: mhpB.
- 3-(3-Hydroxyphenyl)propanoic acid <=> 3-(2,3-Dihydroxyphenyl)propanoate. 3-(3-Hydroxyphenyl)propanoic acid + Oxygen + NADH + H+ <=> 3-(2,3-Dihydroxyphenyl)propanoate + H2O + NAD+ (R06786, EC 1.14.13.127). Catalysed by 3-(3-hydroxy-phenyl)propionate hydroxylase: mhpA.
- Phenylpropanoate <=> cis-3-(Carboxy-ethyl)-3,5-cyclo-hexadiene-1,2-diol. Phenylpropanoate + Oxygen + NADH + H+ <=> cis-3-(Carboxy-ethyl)-3,5-cyclo-hexadiene-1,2-diol + NAD+ (R06782, EC 1.14.12.19). Catalysed by 3-phenylpropionate/trans-cinnamate dioxygenase ferredoxin reductase component: hcaD; 3-phenylpropionate/trans-cinnamate dioxygenase subunit alpha: hcaE; 3-phenylpropionate/trans-cinnamate dioxygenase subunit beta: hcaF; 3-phenylpropionate/trans-cinnamate dioxygenase ferredoxin component: hcaC.
- cis-3-(Carboxy-ethyl)-3,5-cyclo-hexadiene-1,2-diol <=> 3-(2,3-Dihydroxyphenyl)propanoate. cis-3-(Carboxy-ethyl)-3,5-cyclo-hexadiene-1,2-diol + NAD+ <=> 3-(2,3-Dihydroxyphenyl)propanoate + NADH + H+ (R06784, EC 1.3.1.87). Catalysed by 2,3-dihydroxy-2,3-dihydrophenylpropionate dehydrogenase: hcaB.
- cis-2-Chloro-4-carboxymethylenebut-2-en-1,4-olide <=> 2-Chloromaleylacetate. cis-2-Chloro-4-carboxymethylenebut-2-en-1,4-olide + H2O <=> 2-Chloromaleylacetate (R05511, EC 3.1.1.45). Catalysed by carboxymethylenebutenolidase: yghX, ysgA.
- trans-4-Carboxymethylenebut-2-en-4-olide <=> 2-Maleylacetate. trans-4-Carboxymethylenebut-2-en-4-olide + H2O <=> 2-Maleylacetate (R06838, EC 3.1.1.45). Catalysed by carboxymethylenebutenolidase: yghX, ysgA.
- D-Mannonate <=> 2-Dehydro-3-deoxy-D-gluconate. D-Mannonate <=> 2-Dehydro-3-deoxy-D-gluconate + H2O (R05606, EC 4.2.1.8). Catalysed by mannonate dehydratase: uxuA (ECs_5281).
- 2,5-Dichloro-carboxymethylenebut-2-en-4-olide <=> 2,5-Dichloro-4-oxohex-2-enedioate. 2,5-Dichloro-carboxymethylenebut-2-en-4-olide + H2O <=> 2,5-Dichloro-4-oxohex-2-enedioate (R06835, EC 3.1.1.45). Catalysed by carboxymethylenebutenolidase: yghX, ysgA.
- 1-Hydroxymethylnaphthalene <=> 1-Naphthaldehyde. 1-Hydroxymethylnaphthalene + NAD+ <=> 1-Naphthaldehyde + NADH + H+ (R06917, EC 1.1.1.1). Catalysed by S-(hydroxymethyl)glutathione dehydrogenase / alcohol dehydrogenase: frmA; acetaldehyde dehydrogenase / alcohol dehydrogenase: adhE; alcohol dehydrogenase, propanol-preferring: adhP; alcohol dehydrogenase: yiaY.
- (2-Naphthyl)methanol <=> 2-Naphthaldehyde. (2-Naphthyl)methanol + NAD+ <=> 2-Naphthaldehyde + NADH + H+ (R06927, EC 1.1.1.1). Catalysed by S-(hydroxymethyl)glutathione dehydrogenase / alcohol dehydrogenase: frmA; acetaldehyde dehydrogenase / alcohol dehydrogenase: adhE; alcohol dehydrogenase, propanol-preferring: adhP; alcohol dehydrogenase: yiaY.
- 3-Hydroxy-5-oxohexanoate <=> 3-Hydroxy-5-oxohexanoyl-CoA. 3-Hydroxy-5-oxohexanoate + Acetyl-CoA <=> 3-Hydroxy-5-oxohexanoyl-CoA + Acetate (R07832, EC 2.8.3.8). Catalysed by acetate CoA-transferase: ydiF (ECs_2401).
- Trinitrotoluene <=> 4-Hydroxylamino-2,6-dinitrotoluene. Trinitrotoluene + 2 NADPH + 2 H+ <=> 4-Hydroxylamino-2,6-dinitrotoluene + 2 NADP+ + H2O (R08014, EC 1.-.-.-). Catalysed by nitroreductase: nfsA (ECs_0931); nitroreductase / dihydropteridine reductase: nfsB (ECs_0616); N-ethylmaleimide reductase: nemA (ECs_2359).
- 2,4-Diamino-6-nitrotoluene <=> 2,4-Diamino-6-hydroxylaminotoluene (R08034, EC 1.12.99.6). Catalysed by hydrogenase large subunit: hyaB (ECs_1129), hybC (ECs_3879); hydrogenase small subunit: hyaA (ECs_1128), hybO (ECs_3882).
- Trinitrotoluene <=> 4-Hydroxylamino-2,6-dinitrotoluene. Trinitrotoluene + 2 NADH + 2 H+ <=> 4-Hydroxylamino-2,6-dinitrotoluene + 2 NAD+ + H2O (R08017, EC 1.-.-.-). Catalysed by nitroreductase: nfsA; nitroreductase / dihydropteridine reductase: nfsB; N-ethylmaleimide reductase: nemA.
- Trinitrotoluene <=> 2-Hydroxylamino-4,6-dinitrotoluene. Trinitrotoluene + 2 NADH + 2 H+ <=> 2-Hydroxylamino-4,6-dinitrotoluene + 2 NAD+ + H2O (R08042, EC 1.-.-.-). Catalysed by nitroreductase: nfsA; nitroreductase / dihydropteridine reductase: nfsB; N-ethylmaleimide reductase: nemA.
- Nerol <=> cis-Citral. Nerol + NADP+ <=> cis-Citral + NADPH + H+ (R08083, EC 1.1.1.183). Catalysed by alcohol/geraniol dehydrogenase (NADP+): ahr.
- 5-Fluoromuconolactone <=> 2-Maleylacetate. 5-Fluoromuconolactone + H2O <=> 2-Maleylacetate + Hydrofluoric acid (R08120, EC 3.1.1.45). Catalysed by carboxymethylenebutenolidase: yghX, ysgA.
- 4-Fluoromuconolactone <=> 2-Maleylacetate. 4-Fluoromuconolactone + H2O <=> 2-Maleylacetate + Hydrofluoric acid (R08121, EC 3.1.1.45). Catalysed by carboxymethylenebutenolidase: yghX, ysgA.
- 2,3,5-Trichlorodienelactone <=> 2,3,5-Trichloromaleylacetate. 2,3,5-Trichlorodienelactone + H2O <=> 2,3,5-Trichloromaleylacetate (R09136, EC 3.1.1.45). Catalysed by carboxymethylenebutenolidase: yghX, ysgA.
- 3-Chloro-2-methyldienelactone <=> 3-Chloro-2-methylmaleylacetate. 3-Chloro-2-methyldienelactone + H2O <=> 3-Chloro-2-methylmaleylacetate (R09220, EC 3.1.1.45). Catalysed by carboxymethylenebutenolidase: yghX, ysgA.
- 2-Chloro-5-methyl-cis-dienelactone <=> 2-Chloro-5-methylmaleylacetate. 2-Chloro-5-methyl-cis-dienelactone + H2O <=> 2-Chloro-5-methylmaleylacetate (R09222, EC 3.1.1.45). Catalysed by carboxymethylenebutenolidase: yghX, ysgA.
- (R)-Lactate <=> Methylglyoxal. (R)-Lactate <=> Methylglyoxal + H2O (R09796, EC 4.2.1.130). Catalysed by D-lactate dehydratase / protein deglycase: hchA (ECs_2705).
- Methanesulfonic acid <=> Sulfite. Methanesulfonic acid + Reduced FMN + Oxygen <=> FMN + Sulfite + H2O + Formaldehyde (R10206, EC 1.14.14.34, 1.14.14.5). Catalysed by FMN reductase: ssuE (ECs_1020); alkanesulfonate monooxygenase: ssuD (ECs_1018).
- 3,24-Dioxocholest-4-en-26-oyl-CoA <=> 3-Oxochol-4-en-24-oyl-CoA. 3,24-Dioxocholest-4-en-26-oyl-CoA + CoA <=> 3-Oxochol-4-en-24-oyl-CoA + Propanoyl-CoA (R13467, EC 2.3.1.16). Catalysed by acetyl-CoA acyltransferase: fadI, fadA.
- 3,22-Dioxochol-4-en-24-oyl-CoA <=> 3-Oxopregnene-20-carboxyl-CoA. 3,22-Dioxochol-4-en-24-oyl-CoA + CoA <=> 3-Oxopregnene-20-carboxyl-CoA + Acetyl-CoA (R13471, EC 2.3.1.16). Catalysed by acetyl-CoA acyltransferase: fadI, fadA.
- 3-[(3aS,4S,5R,7aS)-5-Hydroxy-7a-methyl-1-oxooctahydro-1H-inden-4-yl]-3-oxopropanoyl-CoA <=> (3aS,4S,5R,7aS)-5-Hydroxy-7a-methyl-1-oxooctahydro-1H-indene-4-carboxyl-CoA + Acetyl-CoA. 3-[(3aS,4S,5R,7aS)-5-Hydroxy-7a-methyl-1-oxooctahydro-1H-inden-4-yl]-3-oxopropanoyl-CoA + CoA <=> (3aS,4S,5R,7aS)-5-Hydroxy-7a-methyl-1-oxooctahydro-1H-indene-4-carboxyl-CoA + Acetyl-CoA (R13479, EC 2.3.1.16). Catalysed by acetyl-CoA acyltransferase: fadI, fadA.
- 9-Carboxy-6-methyl-3,7-dioxononanoyl-CoA <=> 7-Carboxy-4-methyl-5-oxoheptanoyl-CoA. 9-Carboxy-6-methyl-3,7-dioxononanoyl-CoA + CoA <=> 7-Carboxy-4-methyl-5-oxoheptanoyl-CoA + Acetyl-CoA (R13483, EC 2.3.1.16). Catalysed by acetyl-CoA acyltransferase: fadI, fadA.

## Other genes on the map
- kduI (ECs_3700): hexuronate isomerase [K01815; EC 5.3.1.17]
- fucU (ECs_3664): L-fucose mutarotase [K02431; EC 5.1.3.29]
- torC (ECs_1151): trimethylamine N-oxidoreductase I cytochrome c-type subunit [K03532]
- torD (ECs_1153): TorA-maturation chaperone [K03533]
- fdx (ECs_3391): [2Fe-2S] ferredoxin [K04755]
- torY (ECs_2583): TMAO reductase III cytochrome c-type subunit [K07821]

## Modules complete in this genome
- Pentose phosphate pathway (Pentose phosphate cycle) (M00004)
- Pentose phosphate pathway, oxidative phase, glucose-6P => ribulose-5P (M00006)
- Pentose phosphate pathway, non-oxidative phase, fructose-6P => ribose-5P (M00007)
- Entner-Doudoroff pathway, glucose-6P => glyceraldehyde-3P + pyruvate (M00008)
- Assimilatory sulfate reduction, sulfate => H2S (M00176)
- Trans-cinnamate degradation, trans-cinnamate => acetyl-CoA (M00545)
- Ascorbate degradation, ascorbate => D-xylulose-5P (M00550)
- Dissimilatory nitrate reduction, nitrate => ammonia (M00530)
- Galacturonate degradation, bacteria, galacturonate => pyruvate + glyceraldehyde-3P (M00631)
- Phosphate acetyltransferase-acetate kinase pathway, acetyl-CoA => acetate (M00579)
- CAM (Crassulacean acid metabolism), dark (M00168)
- Lysine degradation, bacteria, L-lysine => succinate (M00956)
- Methylcitrate cycle (M00982)

## Related pathways
- Glycolysis / Gluconeogenesis; Citrate cycle (TCA cycle); Pentose phosphate pathway; Pentose and glucuronate interconversions; Fructose and mannose metabolism; Ascorbate and aldarate metabolism; Purine metabolism; Glycine, serine and threonine metabolism; Lysine biosynthesis; Lysine degradation; Tyrosine metabolism; Phenylalanine metabolism; Chlorocyclohexane and chlorobenzene degradation; Benzoate degradation; Fluorobenzoate degradation; Phosphonate and phosphinate metabolism; Inositol phosphate metabolism; Pyruvate metabolism; Dioxin degradation; Xylene degradation; Toluene degradation; Chloroalkane and chloroalkene degradation; Naphthalene degradation; Aminobenzoate degradation; Glyoxylate and dicarboxylate metabolism; Nitrotoluene degradation; Methane metabolism; Carbon fixation by Calvin cycle; Other carbon fixation pathways; Vitamin B6 metabolism; Nicotinate and nicotinamide metabolism; Pinene, camphor and geraniol degradation; Nitrogen metabolism; Sulfur metabolism; Caprolactam degradation; Steroid degradation
